One subsystem of Lactobacillus paracasei strain 525_LPAR (Tjmoutinho/Lactobacillus), a genome-scale metabolic model of Lacticaseibacillus paracasei: 8 reactions and 6 genes.
The model file names no subsystems; reactions are grouped by the subsystem or pathway that their identifiers have in BiGG, VMH, KEGG or MetaCyc, so a group may be only a fragment of its pathway.

- H2O + NAD + D-Erythrose4-phosphate → NADH + 2 H+ + 4-Phosphoerythronate in the cytosol. D-erythrose 4-phosphate:NAD+ oxidoreductase (EC 1.2.1.72), encoded by 1597_._26_._peg_._1676 or 1597_._26_._peg_._3039.
- NAD + 4-(Phosphonooxy)-threonine ⇌ NADH + H+ + 2-Amino-3-oxo-4-phosphonooxybutyrate in the cytosol. NAD-dependent threonine 4-phosphate dehydrogenase (EC 1.1.1.262), encoded by 1597_._26_._peg_._1630 or 1597_._26_._peg_._1630.
- H+ + 2-Amino-3-oxo-4-phosphonooxybutyrate → CO2 + 3-Amino-2-oxopropyl phosphate in the cytosol. rxn05116, encoded by 1597_._26_._peg_._1630.
- ATP + Pyridoxal ⇌ ADP + Pyridoxal phosphate + H+ in the cytosol. ATP:pyridoxal 5'-phosphotransferase (EC 2.7.1.35), encoded by 1597_._26_._peg_._256 or 1597_._26_._peg_._1885.
- H2O + 4-(Phosphonooxy)-threonine → Phosphate + 4-Hydroxy-L-threonine in the cytosol. O-Phospho-4-hydroxy-L-threonine phospho-lyase (adding water) (EC 4.2.3.1), encoded by 1597_._26_._peg_._1886.
- ATP + Pyridoxol ⇌ ADP + H+ + Pyridoxine phosphate in the cytosol. ATP:pyridoxine 5'-phosphotransferase (EC 2.7.1.-, 2.7.1.35), encoded by 1597_._26_._peg_._256 or 1597_._26_._peg_._1885.
- ATP + PM ⇌ ADP + H+ + Pyridoxamine phosphate in the cytosol. ATP:pyridoxal 5'-phosphotransferase (EC 2.7.1.35), encoded by 1597_._26_._peg_._256 or 1597_._26_._peg_._1885.
- L-Glutamine + Glyceraldehyde3-phosphate + D-Ribulose5-phosphate → 3 H2O + Phosphate + Pyridoxal phosphate + L-Glutamate + H+ in the cytosol. Pyridoxal 5-phosphate synthase, no gene assigned.

Subsystem: Vitamin B6 metabolism